Alternate Carbon and Nitrogen source, Dipeptide Metabolism in an organism or community that the file does not name
Subsystem of YH_bin_36_pep (JianfengLiu1/Biohydrogen_GEMs_iMeta), a genome-scale metabolic model of an organism or community that the file does not name. It holds 13 reactions and 1 gene.
The model file names no subsystems; reactions are grouped by the subsystem or pathway that their identifiers have in BiGG, VMH, KEGG or MetaCyc, so a group may be only a fragment of its pathway.

reaction | equation | compartment | EC | gene rule | PMID
AMPTASEAH: Aminopeptidase  Ala His | L alaninylhistidine + H2O => L-Alanine + L-Histidine | cytosol | - | YH_bin_36_GM002002 | -
AMPTASEAL: Aminopeptidase  Ala Leu | L alaninylleucine + H2O => L-Alanine + L-Leucine | cytosol | - | YH_bin_36_GM002002 | -
LEULEULAPc: Hydrolysis of Leucylleucine in the small intestine for cellular uptake | H2O + Leucylleucine <=> 2 L-Leucine | cytosol | 3.4.13 | YH_bin_36_GM002002 | -
AMPTASEAT: Aminopeptidase  Ala Thr | L alaninylthreonine + H2O => L-Alanine + L-Threonine | cytosol | - | YH_bin_36_GM002002 | -
AMPTASEATRP: Aminopeptidase  Ala Trp | L alaninyltryptophan + H2O => L-Alanine + L-Tryptophan | cytosol | - | YH_bin_36_GM002002 | -
AMPTASEGGLN: Aminopeptidase  Gly Gln | L glycinylglutamine + H2O => L-Glutamine + Glycine | cytosol | - | YH_bin_36_GM002002 | -
AMPTASEGGLU: Aminopeptidase  Gly Glu | L glycinylglutamate + H2O => L-Glutamate + Glycine | cytosol | - | YH_bin_36_GM002002 | -
AMPTASEGM: Aminopeptidase  Gly Met | L Glycinylmethionine + H2O => Glycine + L-Methionine | cytosol | - | YH_bin_36_GM002002 | -
AMPTASEGS: Aminopeptidase  Gly Ser | L glycinylserine + H2O => Glycine + L-Serine | cytosol | - | YH_bin_36_GM002002 | -
AMPTASEHG: Aminopeptidase  His Gly | H2O + L histidinylglycine => Glycine + L-Histidine | cytosol | - | YH_bin_36_GM002002 | -
AMPTASEHH: Aminopeptidase  His His | H2O + L histidinylhistidine => 2 L-Histidine | cytosol | - | YH_bin_36_GM002002 | -
GLYGLYCNc: Hydrolysis of glycylycine for uptake | Glycylglycine + H2O => 2 Glycine | cytosol | - | YH_bin_36_GM002002 | -
GLYPHEHYc: Hydrolysis of glycylphenylalanine | Glycylphenylalanine + H2O => Glycine + L-Phenylalanine | cytosol | 3.4.11.2 | YH_bin_36_GM002002 | -